One subsystem of SRR9206245.asm1 (Gibbons-Lab/2021_microbiome_course_data), a genome-scale metabolic model of an organism or community that the file does not name: 40 reactions and 30 genes.
The model file names no subsystems; reactions are grouped by the subsystem or pathway that their identifiers have in BiGG, VMH, KEGG or MetaCyc, so a group may be only a fragment of its pathway.

1. L arabinitol transport via passive diffusion
   L Arabinitol [extracellular space] ⇌ L Arabinitol [cytosol]

2. Acetaldehyde reversible transport
   Acetaldehyde [extracellular space] ⇌ Acetaldehyde [cytosol]
   Genes: none (spontaneous)

3. L alanine reversible transport via proton symport
   L-Alanine [extracellular space] + H+ [extracellular space] → L-Alanine [cytosol] + H+ [cytosol]
   Genes: k141_22_43

4. Alanine-Sodium symporter
   L-Alanine [extracellular space] + Sodium [extracellular space] → L-Alanine [cytosol] + Sodium [cytosol]
   Genes: k141_22_43 or k141_98_160

5. L-asparagine transport in via sodium symport
   L-Asparagine [extracellular space] + Sodium [extracellular space] → L-Asparagine [cytosol] + Sodium [cytosol]
   Genes: k141_98_160

6. Benzoate transport (diffusion)
   Benzoate [extracellular space] ⇌ Benzoate [cytosol]
   Genes: none (spontaneous)

7. CAATPS
   ATP [cytosol] + 2 Calcium [cytosol] + H2O [cytosol] → ADP [cytosol] + 2 Calcium [extracellular space] + H+ [extracellular space] + Phosphate [cytosol]
   Genes: k141_86_91

8. CO2 transporter via diffusion
   CO2 [extracellular space] ⇌ CO2 [cytosol]
   Genes: none (spontaneous)

9. Deoxyribose transport via ABC system
   ATP [cytosol] + Deoxyribose [extracellular space] + H2O [cytosol] → ADP [cytosol] + Deoxyribose [cytosol] + H+ [cytosol] + Phosphate [cytosol]
   Genes: k141_98_381

10. D lactate transport via proton symport
   H+ [extracellular space] + D-Lactate [extracellular space] → H+ [cytosol] + D-Lactate [cytosol]
   Genes: k141_30_108

11. Iron  II  transport
   Fe2+ [extracellular space] → Fe2+ [cytosol]
   Genes: k141_22_48 or k141_64_20 or k141_94_148 or k141_98_372

12. Glycoaldehydye reversible transport
   Glycolaldehyde [extracellular space] ⇌ Glycolaldehyde [cytosol]

13. D-glucose transport in via proton symport
   D-Glucose [extracellular space] + H+ [extracellular space] → D-Glucose [cytosol] + H+ [cytosol]
   Genes: k141_98_214 or k141_9_19

14. Glyceraldehyde facilitated diffusion
   D-Glyceraldehyde [extracellular space] ⇌ D-Glyceraldehyde [cytosol]
   Genes: k141_64_58

15. Glycolate transport via diffusion
   Glycolate [extracellular space] ⇌ Glycolate [cytosol]

16. Glycolate transport via proton symport, reversible
   Glycolate [extracellular space] + H+ [extracellular space] → Glycolate [cytosol] + H+ [cytosol]
   Genes: k141_30_108

17. Glycerol transport via channel
   Glycerol [cytosol] ⇌ Glycerol [extracellular space]
   Genes: k141_64_58

18. Glycine reversible transport via proton symport
   Glycine [extracellular space] + H+ [extracellular space] → Glycine [cytosol] + H+ [cytosol]
   Genes: k141_22_43

19. Glycine transport via sodium symport
   Glycine [extracellular space] + Sodium [extracellular space] → Glycine [cytosol] + Sodium [cytosol]
   Genes: k141_98_160

20. Guanine transport
   Guanine [extracellular space] ⇌ Guanine [cytosol]
   Genes: k141_93_3

21. H2O transport via diffusion
   H2O [extracellular space] ⇌ H2O [cytosol]
   Genes: k141_64_58 or k141_88_255 or k141_9_19 (can also be spontaneous)

22. Potassium reversible transport  via proton symport
   H+ [extracellular space] + Potassium [extracellular space] → H+ [cytosol] + Potassium [cytosol]
   Genes: k141_67_16 or (k141_67_16 and k141_78_93)

23. L lactate reversible transport via proton symport
   H+ [extracellular space] + L-Lactate [extracellular space] → H+ [cytosol] + L-Lactate [cytosol]
   Genes: k141_30_108

24. D mannose transport in via proton symport
   H+ [extracellular space] + D-Mannose [extracellular space] → H+ [cytosol] + D-Mannose [cytosol]
   Genes: k141_9_99

25. Sodium transport (uniport)
   Sodium [extracellular space] → Sodium [cytosol]
   Genes: k141_9_19 or k141_9_8

26. Sodium proton antiporter  HNA is 11
   H+ [extracellular space] + Sodium [cytosol] → H+ [cytosol] + Sodium [extracellular space]
   Genes: k141_33_90 or k141_67_98 or k141_81_87

27. Ammonia reversible transport
   Ammonium [extracellular space] ⇌ Ammonium [cytosol]
   Genes: k141_78_100

28. NO transport (diffusion)
   Nitric oxide [extracellular space] ⇌ Nitric oxide [cytosol]

29. Octadecenoate  n C181  transport in via uniport
   Octadecenoate (n-C18:1) [extracellular space] ⇌ Octadecenoate (n-C18:1) [cytosol]

30. Heme transport
   Protoheme [extracellular space] ⇌ Protoheme [cytosol]

31. Phosphate reversible transport via symport
   H+ [extracellular space] + Phosphate [extracellular space] → H+ [cytosol] + Phosphate [cytosol]
   Genes: k141_49_106 or k141_67_46

32. L proline reversible transport via proton symport
   H+ [extracellular space] + L-Proline [extracellular space] → H+ [cytosol] + L-Proline [cytosol]
   Genes: k141_10_8

33. Na+/Proline-L symporter
   Sodium [extracellular space] + L-Proline [extracellular space] → Sodium [cytosol] + L-Proline [cytosol]
   Genes: k141_9_8

34. Putrescine/ornithine antiporter
   Ornithine [cytosol] + Putrescine [extracellular space] ⇌ Ornithine [extracellular space] + Putrescine [cytosol]

35. Spermidine transport in via proton antiport
   H+ [extracellular space] + Spermidine [cytosol] → H+ [cytosol] + Spermidine [extracellular space]

36. Succinate transport via proton symport
   H+ [extracellular space] + Succinate [extracellular space] → H+ [cytosol] + Succinate [cytosol]
   Genes: k141_3_411

37. Thymine reversible transport via facilated diffusion
   Thymine [extracellular space] ⇌ Thymine [cytosol]
   Genes: k141_93_3

38. Uracil transport via facilated diffusion
   Uracil [extracellular space] ⇌ Uracil [cytosol]
   Genes: k141_78_285 or k141_93_3

39. Urea transport via facilitate diffusion
   Urea [extracellular space] ⇌ Urea [cytosol]
   Genes: k141_64_58 or k141_79_51 or k141_9_19 or k141_9_8

40. D xylose reversible transport
   D-Xylose [extracellular space] ⇌ D-Xylose [cytosol]
   Genes: k141_29_102 or k141_3_165

Genes: k141_22_43, k141_98_160, k141_86_91, k141_98_381, k141_30_108, k141_22_48, k141_64_20, k141_94_148, k141_98_372, k141_98_214, k141_9_19, k141_64_58, k141_93_3, k141_88_255, k141_67_16, k141_78_93, k141_9_99, k141_9_8, k141_33_90, k141_67_98, k141_81_87, k141_78_100, k141_49_106, k141_67_46, k141_10_8, k141_3_411, k141_78_285, k141_79_51, k141_29_102, k141_3_165

Subsystem: Transport, extracellular